KBase model GCF_000012645.1: Pentose phosphate pathway
Organism: Prochlorococcus marinus str. MIT 9312
12 reactions and 11 genes.
The model file names no subsystems; reactions are grouped by the subsystem or pathway that their identifiers have in BiGG, VMH, KEGG or MetaCyc, so a group may be only a fragment of its pathway.

- 2-Keto-3-deoxy-6-phosphogluconate ⇌ Pyruvate + Glyceraldehyde3-phosphate in the cytosol. 2-dehydro-3-deoxy-D-gluconate-6-phosphate D-glyceraldehyde-3-phosphate-lyase (EC 4.1.2.-, 4.1.2.14), encoded by PMT9312_RS01145.
- Glyceraldehyde3-phosphate + Sedoheptulose7-phosphate ⇌ D-fructose-6-phosphate + D-Erythrose4-phosphate in the cytosol. sedoheptulose-7-phosphate:D-glyceraldehyde-3-phosphate glyceronetransferase (EC 2.2.1.2), encoded by PMT9312_RS02670.
- deoxyribose-5-phosphate ⇌ Acetaldehyde + Glyceraldehyde3-phosphate in the cytosol. 2-deoxy-D-ribose-5-phosphate acetaldehyde-lyase (D-glyceraldehyde-3-phosphate-forming) (EC 4.1.2.4), encoded by PMT9312_RS02050.
- Glyceraldehyde3-phosphate + Sedoheptulose7-phosphate ⇌ ribose-5-phosphate + D-Xylulose5-phosphate in the cytosol. Sedoheptulose-7-phosphate:D-glyceraldehyde-3-phosphate glycolaldehyde transferase (EC 2.2.1.1), encoded by PMT9312_RS08785.
- ribose-5-phosphate ⇌ D-Ribulose5-phosphate in the cytosol. D-ribose-5-phosphate aldose-ketose-isomerase (EC 5.3.1.6), encoded by PMT9312_RS08150.
- D-Ribulose5-phosphate ⇌ D-Xylulose5-phosphate in the cytosol. D-Ribulose-5-phosphate 3-epimerase (EC 5.1.3.1), encoded by PMT9312_RS03970.
- ATP + D-Ribose ⇌ ADP + H+ + ribose-5-phosphate in the cytosol. ATP:D-ribose 5-phosphotransferase (EC 2.7.1.15), encoded by PMT9312_RS05435.
- ATP + ribose-5-phosphate ⇌ AMP + H+ + PRPP in the cytosol. ATP:D-ribose-5-phosphate diphosphotransferase (EC 2.7.6.1), encoded by PMT9312_RS05620.
- ADP + H+ + deoxyribose-5-phosphate ⇌ ATP + Thyminose in the cytosol. Deoxyribokinase (EC 2.7.1.15), encoded by PMT9312_RS05435.
- NADP + beta-D-Glucose 6-phosphate ⇌ NADPH + H+ + 6-phospho-D-glucono-1-5-lactone in the cytosol. beta-D-Glucose-6-phosphate:NADP+ 1-oxoreductase (EC 1.1.1.49), encoded by PMT9312_RS05585.
- H2O + 6-phospho-D-glucono-1-5-lactone → H+ + 6-Phospho-D-gluconate in the cytosol. 6-Phospho-D-glucono-1,5-lactone lactonohydrolase (EC 3.1.1.31), encoded by PMT9312_RS03995.
- NADP + 6-Phospho-D-gluconate → NADPH + CO2 + D-Ribulose5-phosphate in the cytosol. 6-Phospho-D-gluconate:NADP+ 2-oxidoreductase (decarboxylating) (EC 1.1.1.351, 1.1.1.44), encoded by PMT9312_RS03990.

Genes: PMT9312_RS01145, PMT9312_RS08150, PMT9312_RS05435, PMT9312_RS03970, PMT9312_RS03995, PMT9312_RS02670, PMT9312_RS02050, PMT9312_RS05620, PMT9312_RS03990, PMT9312_RS08785, PMT9312_RS05585